One subsystem of Path2Models BMID000000140911, a genome-scale metabolic model of Haloarcula hispanica (strain ATCC 33960 / DSM 4426 / JCM 8911 / NBRC 102182 / NCIMB 2187 / VKM B-1755): 21 reactions and 36 genes.
The model assigns no subsystems; reactions are grouped by the KEGG pathway of their KEGG reaction, so a group may be only a fragment of its pathway. Arrows are two-way because the pipeline did not curate directions.

- D-fructofuranose 1,6-bisphosphate(4-) ⇌ D-glyceraldehyde 3-phosphate + glycerone phosphate in the intracellular. D-fructose-1,6-bisphosphate D-glyceraldehyde-3-phosphate-lyase (glycerone-phosphate-forming) (EC 4.1.2.13), encoded by HAH_RS05250 [HAH_1079] or HAH_RS11615 [HAH_2396] or MetaCyc_GIY3_1078_MONOMER or MetaCyc_GIY3_2392_MONOMER.
- pyruvate + D-glyceraldehyde 3-phosphate ⇌ 2-dehydro-3-deoxy-6-phosphonato-D-gluconate(3-) in the intracellular. 2-dehydro-3-deoxy-D-gluconate-6-phosphate D-glyceraldehyde-3-phosphate-lyase (EC 4.1.2.-, 4.1.2.14), encoded by HAH_RS01865 [HAH_0389] or MetaCyc_GIY3_388_MONOMER.
- H(+) + 2-dehydro-3-deoxy-6-phosphonato-D-gluconate(3-) + ADP ⇌ ATP + 2-dehydro-3-deoxy-D-gluconate in the intracellular. ATP:2-dehydro-3-deoxy-D-gluconate 6-phosphotransferase (EC 2.7.1.45), encoded by kdgK1 [HAH_1254] or HAH_RS14475 [HAH_2977] or MetaCyc_GIY3_2973_MONOMER.
- H2O + 2-dehydro-3-deoxy-D-gluconate ⇌ D-gluconate in the intracellular. D-gluconate hydro-lyase (2-dehydro-3-deoxy-D-gluconate-forming) (EC 4.2.1.39), encoded by HAH_RS06215 [HAH_1276] or MetaCyc_GIY3_1274_MONOMER.
- H2O + D-glucono-1,5-lactone ⇌ H(+) + D-gluconate in the intracellular. D-Glucono-1,5-lactone lactonohydrolase (EC 3.1.1.17), no gene assigned.
- D-glyceraldehyde 3-phosphate + acetaldehyde ⇌ 2-deoxy-D-ribofuranose 5-phosphate(2-) in the intracellular. 2-deoxy-D-ribose-5-phosphate acetaldehyde-lyase (D-glyceraldehyde-3-phosphate-forming) (EC 4.1.2.4), encoded by deoC [HAH_0656] or MetaCyc_GIY3_655_MONOMER.
- H(+) + 2-deoxy-D-ribofuranose 5-phosphate(2-) + ADP ⇌ ATP + Deoxyribose in the intracellular. R02750 (EC 2.7.1.15), encoded by HAH_RS04825 [HAH_0993].
- H2O + NADP(+) + D-glyceraldehyde 3-phosphate ⇌ 2 H(+) + 3-phospho-D-glycerate + NADPH in the intracellular. D-glyceraldehyde 3-phosphate:NADP+ oxidoreductase (EC 1.2.1.9), encoded by HAH_RS09250 [HAH_1907] or HAH_RS12305 [HAH_2534] or HAH_RS12420 [HAH_2557].
- H2O + D-fructofuranose 1,6-bisphosphate(4-) ⇌ beta-D-fructofuranose 6-phosphate(2-) + phosphate in the intracellular. D-Fructose-1,6-bisphosphate 1-phosphohydrolase (EC 3.1.3.11), encoded by HAH_RS06900 [HAH_1419] or MetaCyc_GIY3_1417_MONOMER or MetaCyc_GIY3_1739_MONOMER.
- beta-D-fructofuranose 6-phosphate(2-) ⇌ alpha-D-glucose 6-phosphate(2-) in the intracellular. alpha-D-Glucose 6-phosphate ketol-isomerase (EC 5.3.1.9), encoded by HAH_RS02235 [HAH_0464] or MetaCyc_GIY3_463_MONOMER.
- alpha-D-glucose 6-phosphate(2-) ⇌ beta-D-glucose 6-phosphate(2-) in the intracellular. alpha-D-Glucose 6-phosphate ketol-isomerase (EC 5.1.3.15, 5.3.1.9), encoded by HAH_RS02235 [HAH_0464].
- H(+) + D-fructofuranose 1,6-bisphosphate(4-) + ADP ⇌ ATP + beta-D-fructofuranose 6-phosphate(2-) in the intracellular. ATP:D-fructose-6-phosphate 1-phosphotransferase (EC 2.7.1.11), encoded by HAH_RS06900 [HAH_1419] or MetaCyc_GIY3_992_MONOMER or MetaCyc_GIY3_1076_MONOMER or MetaCyc_GIY3_1252_MONOMER.
- H(+) + AMP + D-fructofuranose 1,6-bisphosphate(4-) ⇌ ADP + beta-D-fructofuranose 6-phosphate(2-) in the intracellular. ADP:D-fructose-6-phosphate 1-phosphotransferase (EC 2.7.1.146), encoded by HAH_RS06900 [HAH_1419].
- H(+) + AMP + 5-phosphoribosyl diphosphate ⇌ ATP + D-ribose 5-phosphate in the intracellular. ATP:D-ribose-5-phosphate diphosphotransferase (EC 2.7.6.1), encoded by HAH_RS14840 [HAH_3049] or MetaCyc_GIY3_3045_MONOMER.
- H(+) + ADP + D-ribose 5-phosphate ⇌ ATP + beta-D-ribose in the intracellular. ATP:D-ribose 5-phosphotransferase (EC 2.7.1.15), encoded by HAH_RS04825 [HAH_0993].
- D-ribulose 5-phosphate(2-) ⇌ D-ribose 5-phosphate in the intracellular. D-ribose-5-phosphate aldose-ketose-isomerase (EC 5.3.1.20, 5.3.1.6), encoded by rpiA [HAH_2997] or MetaCyc_GIY3_2993_MONOMER.
- alpha-D-ribose 1-phosphate(2-) ⇌ D-ribose 5-phosphate in the intracellular. D-Ribose 1,5-phosphomutase (EC 5.4.2.2, 5.4.2.7), encoded by glmM [HAH_2952].
- CO(2) + D-ribulose 5-phosphate(2-) + NADPH ⇌ 6-phosphonatooxy-D-gluconate + NADP(+) in the intracellular. 6-phospho-D-gluconate:NADP+ 2-oxidoreductase (decarboxylating) (EC 1.1.1.-, 1.1.1.44), encoded by gnd [HAH_2660] or MetaCyc_GIY3_2656_MONOMER.
- H(+) + D-glucono-1,5-lactone + NADPH ⇌ beta-D-glucose + NADP(+) in the intracellular. beta-D-Glucose:NADP+ 1-oxoreductase (EC 1.1.1.119, 1.1.1.47), encoded by MetaCyc_GIY3_3431_MONOMER or MetaCyc_GIY3_2849_MONOMER or MetaCyc_GIY3_28_MONOMER or MetaCyc_GIY3_773_MONOMER.
- H(+) + reduced ferredoxin + D-glycerate ⇌ oxidized ferredoxin + H2O + D-glyceraldehyde in the intracellular. glyceraldehyde ferredoxin oxidoreductase (EC 1.2.7.5), encoded by HAH_RS09250 [HAH_1907] or HAH_RS12305 [HAH_2534] or HAH_RS12420 [HAH_2557].
- AH2 + D-glucono-1,5-lactone ⇌ D-glucopyranose + an oxidized electron acceptor in the intracellular. D-glucose:acceptor 1-oxidoreductase (EC 1.1.99.10, 1.1.99.35), encoded by MetaCyc_GIY3_3431_MONOMER or MetaCyc_GIY3_2849_MONOMER.

Genes: HAH_RS05250, HAH_RS11615, MetaCyc_GIY3_1078_MONOMER, MetaCyc_GIY3_2392_MONOMER, HAH_RS06900, MetaCyc_GIY3_1417_MONOMER, MetaCyc_GIY3_1739_MONOMER, HAH_RS02235, MetaCyc_GIY3_463_MONOMER, HAH_RS01865, MetaCyc_GIY3_388_MONOMER, HAH_RS04825, deoC, MetaCyc_GIY3_655_MONOMER, HAH_RS14840, MetaCyc_GIY3_3045_MONOMER, rpiA, MetaCyc_GIY3_2993_MONOMER, gnd, MetaCyc_GIY3_2656_MONOMER, kdgK1, HAH_RS14475, MetaCyc_GIY3_2973_MONOMER, HAH_RS06215, MetaCyc_GIY3_1274_MONOMER, glmM, HAH_RS09250, HAH_RS12305, HAH_RS12420, MetaCyc_GIY3_992_MONOMER, MetaCyc_GIY3_1076_MONOMER, MetaCyc_GIY3_1252_MONOMER, MetaCyc_GIY3_3431_MONOMER, MetaCyc_GIY3_2849_MONOMER, MetaCyc_GIY3_28_MONOMER, MetaCyc_GIY3_773_MONOMER

Subsystem: Pentose phosphate pathway